Butanoate metabolism in Bacillus subtilis subsp. subtilis str. RO-NN-1
Subsystem of Path2Models BMID000000141547, a genome-scale metabolic model of Bacillus subtilis subsp. subtilis str. RO-NN-1. It holds 21 reactions and 31 genes.
The model assigns no subsystems; reactions are grouped by the KEGG pathway of their KEGG reaction, so a group may be only a fragment of its pathway. Arrows are two-way because the pipeline did not curate directions.

1. (S)-3-Hydroxybutanoyl-CoA hydro-lyase (MNXR1863_i), EC 4.2.1.-, 4.2.1.116, 4.2.1.17, 4.2.1.55
   H2O + crotonoyl-CoA(4-) ⇌ (S)-3-hydroxybutanoyl-CoA(4-)  (intracellular)
   Genes: I33_2909

2. (S)-3-Hydroxybutanoyl-CoA:NAD+ oxidoreductase (MNXR2899_i), EC 1.1.1.157, 1.1.1.211, 1.1.1.35
   H(+) + NADH(2-) + acetoacetyl-CoA(4-) ⇌ (S)-3-hydroxybutanoyl-CoA(4-) + NAD(+)  (intracellular)
   Genes: I33_3392 or I33_2494

3. (S)-3-Hydroxybutanoyl-CoA:NADP+ oxidoreductase (MNXR5688_i), EC 1.1.1.157, 1.1.1.35
   H(+) + acetoacetyl-CoA(4-) + NADPH ⇌ (S)-3-hydroxybutanoyl-CoA(4-) + NADP(+)  (intracellular)
   Genes: I33_2494 or I33_3392

4. Succinate-semialdehyde:NADP+ oxidoreductase (MNXR4910_i), EC 1.2.1.16, 1.2.1.79
   2 H(+) + succinate(2-) + NADPH ⇌ 4-oxobutanoate + H2O + NADP(+)  (intracellular)
   Genes: I33_0448

5. Succinate-semialdehyde:NAD+ oxidoreductase (MNXR4909_i), EC 1.2.1.16, 1.2.1.24
   2 H(+) + NADH(2-) + succinate(2-) ⇌ 4-oxobutanoate + H2O + NAD(+)  (intracellular)
   Genes: I33_0448

6. (R)-3-Hydroxybutanoate:NAD+ oxidoreductase (MNXR943_i), EC 1.1.1.30
   (R)-3-hydroxybutanoate + NAD(+) ⇌ H(+) + NADH(2-) + acetoacetate  (intracellular)
   Genes: I33_4057

7. (S)-3-hydroxy-3-methylglutaryl-CoA acetoacetate-lyase (acetyl-CoA-forming) (MNXR2984_i), EC 4.1.3.4
   acetoacetate + acetyl-CoA(4-) ⇌ (3S)-3-hydroxy-3-methylglutaryl-CoA(5-)  (intracellular)
   Genes: I33_2041

8. succinyl-CoA:acetoacetate CoA-transferase (MNXR3946_i), EC 2.8.3.5
   acetoacetate + succinyl-CoA(5-) ⇌ acetoacetyl-CoA(4-) + succinate(2-)  (intracellular)
   Genes: I33_4058 or I33_4059

9. Acetyl-CoA:acetyl-CoA C-acetyltransferase (MNXR341_i), EC 2.3.1.16, 2.3.1.9
   CoA + acetoacetyl-CoA(4-) ⇌ 2 acetyl-CoA(4-)  (intracellular)
   Genes: I33_1168 or I33_2495

10. Butanoyl-CoA:acetate CoA-transferase (MNXR980_i), EC 2.8.3.8
   acetyl-CoA(4-) + butyrate ⇌ butanoyl-CoA + acetate  (intracellular)
   Genes: I33_2216

11. butanoyl-CoA:phosphate butanoyltransferase (MNXR5821_i), EC 2.3.1.19
   CoA + butanoyl phosphate(2-) ⇌ butanoyl-CoA + phosphate  (intracellular)
   Genes: I33_2487

12. Butanoate:CoA ligase (AMP-forming) (MNXR2039_i), EC 6.2.1.2, 6.2.1.30
   diphosphate(3-) + AMP + butanoyl-CoA ⇌ CoA + ATP + butyrate  (intracellular)
   Genes: I33_2216

13. ATP:butanoate 1-phosphotransferase (MNXR6040_i), EC 2.7.2.7
   ATP + butyrate ⇌ butanoyl phosphate(2-) + ADP  (intracellular)
   Genes: I33_2485

14. Acetyl-CoA:formate C-acetyltransferase (MNXR4175_i), EC 1.97.1.4, 2.3.1.54
   CoA + pyruvate ⇌ acetyl-CoA(4-) + formate  (intracellular)
   Genes: I33_0905 or I33_0906 or I33_0907 or I33_0908 or I33_1638 or I33_1639 or I33_1640 or I33_1641 or I33_2484

15. pyruvate:ferredoxin 2-oxidoreductase (CoA-acetylating) (MNXR56605_i), EC 1.2.7.-, 1.2.7.1
   H(+) + CO(2) + reduced ferredoxin + acetyl-CoA(4-) ⇌ CoA + oxidized ferredoxin + pyruvate  (intracellular)
   Genes: I33_0905 or I33_0906 or I33_0907 or I33_0908 or I33_1638 or I33_1639 or I33_1640 or I33_1641 or I33_2484

16. pyruvate:pyruvate acetaldehydetransferase (decarboxylating) (MNXR392_i), EC 2.2.1.6, 4.1.3.18
   H(+) + 2 pyruvate ⇌ CO(2) + 2-acetyllactate  (intracellular)
   Genes: I33_2881 or I33_2882 or I33_3730

17. 2-Acetolactate carboxy-lyase (MNXR391_i), EC 4.1.1.5
   H(+) + 2-acetyllactate ⇌ CO(2) + (R)-acetoin  (intracellular)
   Genes: I33_3729

18. (R)-Malate:NAD+ oxidoreductase (decarboxylating) (MNXR3382_i), EC 1.1.1.83
   (R)-malate(2-) + NAD(+) ⇌ NADH(2-) + CO(2) + pyruvate  (intracellular)
   Genes: I33_0461

19. 4-aminobutyrate transaminase (pyruvate dependent) (MNXR22781_i), EC 2.6.1.-, 2.6.1.96
   4-oxobutanoate + L-alanine zwitterion ⇌ 4-aminobutanoate + pyruvate  (intracellular)
   Genes: I33_0447

20. 4-aminobutanoate:2-oxoglutarate aminotransferase (MNXR30569_i), EC 2.6.1.19
   4-oxobutanoate + L-glutamate ⇌ 4-aminobutanoate + 2-oxoglutarate  (intracellular)
   Genes: I33_0447

21. Succinate:ubiquinone oxidoreductase (MNXR35686_i), EC 1.3.5.1
   succinate(2-) + Ubiquinone ⇌ Ubiquinol + fumarate(2-)  (intracellular)
   Genes: I33_2897 or I33_2898 or I33_2899

Genes: I33_3392, I33_2494, I33_2909, I33_1168, I33_2495, I33_2041, I33_4057, I33_4058, I33_4059, I33_0448, I33_0447, I33_2881, I33_2882, I33_3730, I33_2487, I33_2216, I33_2485, I33_0461, I33_3729, I33_0905, I33_0906, I33_0907, I33_0908, I33_1638, I33_1639, I33_1640, I33_1641, I33_2484, I33_2897, I33_2898, I33_2899